Cardiolipin Biosynthesis CL(i-12:0/i-14:0/a-15:0/i-13:0)[rac] (SMP0560548)

Organism: Bos taurus
Category: Metabolite Pathway / Metabolic
Propagated by homology from SMP0390227

Description
Cardiolipin (CL) is an important component of the inner mitochondrial membrane where it constitutes about 20% of the total lipid composition. It is essential for the optimal function of numerous enzymes that are involved in mitochondrial energy metabolism (Wikipedia). Cardiolipin biosynthesis occurs mainly in the mitochondria, but there also exists an alternative synthesis route for CDP-diacylglycerol that takes place in the endoplasmic reticulum. This second route may supplement this pathway. All membrane-localized enzymes are coloured dark green in the image. First, dihydroxyacetone phosphate (or glycerone phosphate) from glycolysis is used by the cytosolic enzyme glycerol-3-phosphate dehydrogenase [NAD(+)] to synthesize sn-glycerol 3-phosphate. Second, the mitochondrial outer membrane enzyme glycerol-3-phosphate acyltransferase esterifies an acyl-group to the sn-1 position of sn-glycerol 3-phosphate to form 1-acyl-sn-glycerol 3-phosphate (lysophosphatidic acid or LPA). Third, the enzyme 1-acyl-sn-glycerol-3-phosphate acyltransferase converts LPA into phosphatidic acid (PA or 1,2-diacyl-sn-glycerol 3-phosphate) by esterifying an acyl-group to the sn-2 position of the glycerol backbone. PA is then transferred to the inner mitochondrial membrane to continue cardiolipin synthesis. Fourth, magnesium-dependent phosphatidate cytidylyltransferase catalyzes the conversion of PA into CDP-diacylglycerol. Fifth, CDP-diacylglycerol--glycerol-3-phosphate 3-phosphatidyltransferase synthesizes phosphatidylglycerophosphate (PGP). Sixth, phosphatidylglycerophosphatase and protein-tyrosine phosphatase dephosphorylates PGP to form phosphatidylglycerol (PG). Last, cardiolipin synthase catalyzes the synthesis of cardiolipin by transferring a phosphatidyl group from a second CDP-diacylglycerol to PG. It requires a divalent metal cation cofactor.

Reactions among these elements
1. Dihydroxyacetone phosphate + NADH => Glycerol 3-phosphate + NAD; catalysed by Glycerol-3-phosphate dehydrogenase [NAD(+)], cytoplasmic (GPD1)
2. Isododecanoyl-CoA + Glycerol 3-phosphate => Coenzyme A + LysoPA(i-12:0/0:0); catalysed by Glycerol-3-phosphate acyltransferase
3. LysoPA(i-12:0/0:0) + Isotetradecanoyl-CoA => PA(i-12:0/i-14:0) + Coenzyme A; catalysed by 1-Acyl-sn-glycerol-3-phosphate acyltransferase epsilon
4. Cytidine triphosphate + PA(i-12:0/i-14:0) => Pyrophosphate + CDP-DG(i-12:0/i-14:0); catalysed by Phosphatidate cytidylyltransferase 2
5. CDP-DG(i-12:0/i-14:0) + Glycerol 3-phosphate => PGP(i-12:0/i-14:0) + Cytidine monophosphate; catalysed by CDP-diacylglycerol--glycerol-3-phosphate 3-phosphatidyltransferase, mitochondrial

Proteins
Glycerol-3-phosphate dehydrogenase [NAD(+)], cytoplasmic (GPD1, Q5EA88); Glycerol-3-phosphate dehydrogenase [NAD(+)], cytoplasmic (GPD1, Q2HJE6); Phosphatidate cytidylyltransferase 2 (CDS2, A0JNC1); CDP-diacylglycerol--glycerol-3-phosphate 3-phosphatidyltransferase, mitochondrial (PGS1, Q2KJ28); Glycerol-3-phosphate acyltransferase; 1-Acyl-sn-glycerol-3-phosphate acyltransferase epsilon; Phosphatidylglycerophosphatase and protein-tyrosine phosphatase 1; Cardiolipin synthase

Genes in the diagram
GPAM, AGPAT4, PTPMT1, CRLS1

Metabolites
CDP-DG(a-15:0/i-13:0); CDP-DG(i-12:0/i-14:0); Coenzyme A; Cytidine monophosphate; Cytidine triphosphate; Dihydroxyacetone phosphate; Glycerol 3-phosphate; Hydrogen Ion; Isododecanoyl-CoA; Isotetradecanoyl-CoA; LysoPA(i-12:0/0:0); NAD; NADH; PA(i-12:0/i-14:0); PG(16:0/16:0); PGP(i-12:0/i-14:0); Phosphate; Pyrophosphate; Water

References
PMID 16305752, PMID 16276094, PMID 19393038